A KEGG organism pathway
Organism: Limosilactobacillus reuteri I5007 (Prokaryotes > Bacteria > Bacilli > Limosilactobacillus)
Projected from a reference pathway through KEGG orthologs, so not all of it need apply to this organism.

## Reactions
D-Fructose => D-Fructose 6-phosphate. ATP + D-Fructose <=> ADP + D-Fructose 6-phosphate (R00760, EC 2.7.1.4). Catalysed by fructokinase: LRI_1061.
D-Fructose 1,6-bisphosphate <=> D-Glyceraldehyde 3-phosphate. D-Fructose 1,6-bisphosphate <=> Glycerone phosphate + D-Glyceraldehyde 3-phosphate (R01068, EC 4.1.2.13). Catalysed by fructose-bisphosphate aldolase, class II: LRI_1719.
D-Glyceraldehyde 3-phosphate <=> Glycerone phosphate (R01015, EC 5.3.1.1). Catalysed by triosephosphate isomerase (TIM): LRI_1545, LRI_1720, LRI_1791.
D-Fructose 1-phosphate <=> Glycerone phosphate + D-Glyceraldehyde (R02568, EC 4.1.2.13). Catalysed by fructose-bisphosphate aldolase, class II: LRI_1719.

The pathway described above: Fructose and mannose metabolism - Limosilactobacillus reuteri I5007
KEGG pathway lrt00051
Class: Metabolism > Carbohydrate metabolism
